A KEGG organism pathway
Organism: Pandoraea thiooxydans (Prokaryotes > Bacteria > Betaproteobacteria > Pandoraea) (part 3 of 8)
Derived from the reference map by orthology, which does not show that the pathway is active here.

Reaction sequence 24:
6) dTDP <=> dTTP. ATP + dTDP <=> ADP + dTTP (R02093, EC 2.7.4.6). Catalysed by nucleoside-diphosphate kinase: ABW99_03315.

Reaction sequence 25 (genes listed for only part of it):
1) AMP <=> IMP. Reaction R00181. No gene is listed for this step.
2) IMP <=> Inosine. IMP + H2O <=> Inosine + Orthophosphate (R01126, EC 3.1.3.5). Catalysed by 5'-nucleotidase: ABW99_13930; 5'/3'-nucleotidase: ABW99_09810.
3) From the substrate of step 1: AMP <=> Adenosine. AMP + H2O <=> Adenosine + Orthophosphate (R00183, EC 3.1.3.5). Catalysed by 5'-nucleotidase: ABW99_13930; 5'/3'-nucleotidase: ABW99_09810.
4) Adenosine <=> Inosine. Adenosine + H2O <=> Inosine + Ammonia (R01560, EC 3.5.4.4). Catalysed by purine-nucleoside/S-methyl-5'-thioadenosine phosphorylase / adenosine deaminase: ABW99_03760.
5) Inosine <=> Hypoxanthine. Inosine + Orthophosphate <=> Hypoxanthine + alpha-D-Ribose 1-phosphate (R01863, EC 2.4.2.1). Catalysed by purine-nucleoside/S-methyl-5'-thioadenosine phosphorylase / adenosine deaminase: ABW99_03760; purine/pyrimidine-nucleoside phosphorylase: ABW99_19540.
6) Hypoxanthine <=> Xanthine. Hypoxanthine + NAD+ + H2O <=> Xanthine + NADH + H+ (R01768, EC 1.17.1.4). Catalysed by xanthine dehydrogenase small subunit: ABW99_11620; xanthine dehydrogenase large subunit: ABW99_11625.
7) Xanthine <=> Urate. Xanthine + NAD+ + H2O <=> Urate + NADH + H+ (R02103, EC 1.17.1.4). Catalysed by xanthine dehydrogenase small subunit: ABW99_11620; xanthine dehydrogenase large subunit: ABW99_11625.

Reaction sequence 26:
1) IMP <=> Xanthosine 5'-phosphate. IMP + NAD+ + H2O <=> Xanthosine 5'-phosphate + NADH + H+ (R01130, EC 1.1.1.205). Catalysed by IMP dehydrogenase: ABW99_08235.
2) Xanthosine 5'-phosphate <=> GMP. ATP + Xanthosine 5'-phosphate + Ammonia <=> AMP + Diphosphate + GMP (R01230, EC 6.3.5.2). Catalysed by GMP synthase (glutamine-hydrolysing): ABW99_08225, ABW99_17020. Alternatively: ATP + Xanthosine 5'-phosphate + L-Glutamine + H2O <=> AMP + Diphosphate + GMP + L-Glutamate (R01231, EC 6.3.5.2). Catalysed by GMP synthase (glutamine-hydrolysing): ABW99_08225, ABW99_17020.
3) GMP <=> GDP. ATP + GMP <=> ADP + GDP (R00332, EC 2.7.4.8). Catalysed by guanylate kinase: ABW99_02315.
4) GDP <=> GTP. ATP + GDP <=> ADP + GTP (R00330, EC 2.7.4.6). Catalysed by nucleoside-diphosphate kinase: ABW99_03315.

Reaction sequence 27:
1) UMP <=> UDP. ATP + UMP <=> ADP + UDP (R00158, EC 2.7.4.22). Catalysed by uridylate kinase: ABW99_08345.
2) UDP <=> UTP. ATP + UDP <=> ADP + UTP (R00156, EC 2.7.4.6). Catalysed by nucleoside-diphosphate kinase: ABW99_03315.
3) UTP <=> CTP. ATP + UTP + Ammonia <=> ADP + Orthophosphate + CTP (R00571, EC 6.3.4.2). Catalysed by CTP synthase: ABW99_03155. Alternatively: ATP + UTP + L-Glutamine + H2O <=> ADP + Orthophosphate + CTP + L-Glutamate (R00573, EC 6.3.4.2). Catalysed by CTP synthase: ABW99_03155.
4) CTP <=> CDP. ATP + CDP <=> ADP + CTP (R00570, EC 2.7.4.6). Catalysed by nucleoside-diphosphate kinase: ABW99_03315.

Reaction sequence 28:
1) L-Aspartate <=> 4-Phospho-L-aspartate. Reaction R00480 (ABW99_09995), as in step 1 of reaction sequence 10.
2) 4-Phospho-L-aspartate <=> L-Aspartate 4-semialdehyde. Reaction R02291 (ABW99_10130), as in step 2 of reaction sequence 10.
3) L-Aspartate 4-semialdehyde <=> L-2,4-Diaminobutanoate. L-Glutamate + L-Aspartate 4-semialdehyde <=> 2-Oxoglutarate + L-2,4-Diaminobutanoate (R06977, EC 2.6.1.76). Catalysed by diaminobutyrate-2-oxoglutarate transaminase: ABW99_08505.
4) L-2,4-Diaminobutanoate <=> N(gamma)-Acetyldiaminobutyrate. L-2,4-Diaminobutanoate + Acetyl-CoA <=> N(gamma)-Acetyldiaminobutyrate + CoA (R06978, EC 2.3.1.178). Catalysed by L-2,4-diaminobutyric acid acetyltransferase: ABW99_08510.
5) N(gamma)-Acetyldiaminobutyrate <=> Ectoine. N(gamma)-Acetyldiaminobutyrate <=> H2O + Ectoine (R06979, EC 4.2.1.108). Catalysed by L-ectoine synthase: ectC (ABW99_08500).

Reaction sequence 29:
1) Sedoheptulose 7-phosphate <=> D-glycero-beta-D-manno-Heptose 7-phosphate (R05645, EC 5.3.1.28). Catalysed by D-sedoheptulose 7-phosphate isomerase: ABW99_17720.
2) D-glycero-beta-D-manno-Heptose 7-phosphate <=> D-glycero-beta-D-manno-Heptose 1,7-bisphosphate. ATP + D-glycero-beta-D-manno-Heptose 7-phosphate <=> ADP + D-glycero-beta-D-manno-Heptose 1,7-bisphosphate (R05646, EC 2.7.1.167). Catalysed by D-glycero-beta-D-manno-heptose-7-phosphate kinase: ABW99_11090.
3) D-glycero-beta-D-manno-Heptose 1,7-bisphosphate <=> D-glycero-beta-D-manno-Heptose 1-phosphate. D-glycero-beta-D-manno-Heptose 1,7-bisphosphate + H2O <=> D-glycero-beta-D-manno-Heptose 1-phosphate + Orthophosphate (R05647, EC 3.1.3.82). Catalysed by D-glycero-D-manno-heptose 1,7-bisphosphate phosphatase: ABW99_13505.
4) D-glycero-beta-D-manno-Heptose 1-phosphate <=> ADP-D-glycero-beta-D-manno-heptose. ATP + D-glycero-beta-D-manno-Heptose 1-phosphate <=> Diphosphate + ADP-D-glycero-beta-D-manno-heptose (R05644, EC 2.7.7.70). Catalysed by D-glycero-beta-D-manno-heptose 1-phosphate adenylyltransferase: ABW99_14730.
5) ADP-D-glycero-beta-D-manno-heptose <=> ADP-L-glycero-beta-D-manno-heptose (R05176, EC 5.1.3.20). Catalysed by ADP-L-glycero-D-manno-heptose 6-epimerase: ABW99_11085.

Reaction sequence 30:
1) L-Tyrosine <=> 3-(4-Hydroxyphenyl)pyruvate. L-Tyrosine + 2-Oxoglutarate <=> 3-(4-Hydroxyphenyl)pyruvate + L-Glutamate (R00734, EC 2.6.1.1, 2.6.1.57, 2.6.1.9). Catalysed by aspartate aminotransferase: ABW99_00920, ABW99_17005; histidinol-phosphate aminotransferase: ABW99_06710, ABW99_10065, ABW99_18395; aromatic-amino-acid transaminase: ABW99_00935, ABW99_03025.
2) 3-(4-Hydroxyphenyl)pyruvate <=> Homogentisate. 3-(4-Hydroxyphenyl)pyruvate + Oxygen <=> Homogentisate + CO2 (R02521, EC 1.13.11.27). Catalysed by 4-hydroxyphenylpyruvate dioxygenase: ABW99_17870.
3) Homogentisate <=> 4-Maleylacetoacetate. Homogentisate + Oxygen <=> 4-Maleylacetoacetate (R02519, EC 1.13.11.5). Catalysed by homogentisate 1,2-dioxygenase: ABW99_02870.
4) 4-Maleylacetoacetate <=> 4-Fumarylacetoacetate (R03181, EC 5.2.1.2). Catalysed by maleylacetoacetate isomerase: ABW99_14420.
5) 4-Fumarylacetoacetate <=> Acetoacetate + Fumarate. Acetoacetate + Fumarate <=> 4-Fumarylacetoacetate + H2O (R01364, EC 3.7.1.2). Catalysed by fumarylacetoacetase: ABW99_02865; fumarylacetoacetate (FAA) hydrolase: ABW99_14770.

Reaction sequence 31:
1) L-Valine <=> 3-Methyl-2-oxobutanoic acid. Reaction R01214 (ABW99_20300), as in step 5 of reaction sequence 6.
2) 3-Methyl-2-oxobutanoic acid <=> 2-Dehydropantoate. 5,10-Methylenetetrahydrofolate + 3-Methyl-2-oxobutanoic acid + H2O <=> Tetrahydrofolate + 2-Dehydropantoate (R01226, EC 2.1.2.11). Catalysed by 3-methyl-2-oxobutanoate hydroxymethyltransferase: ABW99_19425.
3) 2-Dehydropantoate <=> (R)-Pantoate. (R)-Pantoate + NADP+ <=> 2-Dehydropantoate + NADPH + H+ (R02472, EC 1.1.1.169). Catalysed by 2-dehydropantoate 2-reductase: ABW99_06050, ABW99_12930, ABW99_12965.
4) New starting compound: L-Aspartate <=> beta-Alanine. L-Aspartate <=> beta-Alanine + CO2 (R00489, EC 4.1.1.11). Catalysed by aspartate 1-decarboxylase: ABW99_01905.
5) (R)-Pantoate + beta-Alanine <=> Pantothenate. ATP + (R)-Pantoate + beta-Alanine <=> AMP + Diphosphate + Pantothenate (R02473, EC 6.3.2.1). Catalysed by pantoate--beta-alanine ligase: ABW99_01910.

Reaction sequence 32:
1) Pantothenate <=> D-4'-Phosphopantothenate. ATP + Pantothenate <=> ADP + D-4'-Phosphopantothenate (R03018, EC 2.7.1.33). Catalysed by type III pantothenate kinase: ABW99_14715.
2) D-4'-Phosphopantothenate <=> (R)-4'-Phosphopantothenoyl-L-cysteine. CTP + D-4'-Phosphopantothenate + L-Cysteine <=> CMP + Diphosphate + (R)-4'-Phosphopantothenoyl-L-cysteine (R04231, EC 6.3.2.5). Catalysed by phosphopantothenoylcysteine decarboxylase / phosphopantothenate---cysteine ligase: ABW99_19675.
3) (R)-4'-Phosphopantothenoyl-L-cysteine <=> Pantetheine 4'-phosphate. (R)-4'-Phosphopantothenoyl-L-cysteine <=> Pantetheine 4'-phosphate + CO2 (R03269, EC 4.1.1.36). Catalysed by phosphopantothenoylcysteine decarboxylase / phosphopantothenate---cysteine ligase: ABW99_19675.
4) Pantetheine 4'-phosphate <=> Dephospho-CoA. ATP + Pantetheine 4'-phosphate <=> Diphosphate + Dephospho-CoA (R03035, EC 2.7.7.3). Catalysed by pantetheine-phosphate adenylyltransferase: ABW99_14385.
5) Dephospho-CoA <=> CoA. ATP + Dephospho-CoA <=> ADP + CoA (R00130, EC 2.7.1.24). Catalysed by dephospho-CoA kinase: ABW99_18950.

Reaction sequence 33:
1) Pimeloyl-[acyl-carrier protein] <=> 8-Amino-7-oxononanoate. Pimeloyl-[acyl-carrier protein] + L-Alanine <=> 8-Amino-7-oxononanoate + Acyl-carrier protein + CO2 (R10124, EC 2.3.1.47). Catalysed by 8-amino-7-oxononanoate synthase: ABW99_14910.
2) New starting compound: Pimeloyl-CoA <=> 8-Amino-7-oxononanoate. Pimeloyl-CoA + L-Alanine <=> 8-Amino-7-oxononanoate + CoA + CO2 (R03210, EC 2.3.1.47). Catalysed by 8-amino-7-oxononanoate synthase: ABW99_14910.
3) 8-Amino-7-oxononanoate <=> 7,8-Diaminononanoate. S-Adenosyl-L-methionine + 8-Amino-7-oxononanoate <=> S-Adenosyl-4-methylthio-2-oxobutanoate + 7,8-Diaminononanoate (R03231, EC 2.6.1.62). Catalysed by adenosylmethionine---8-amino-7-oxononanoate aminotransferase: ABW99_14905.
4) 7,8-Diaminononanoate <=> Dethiobiotin. ATP + 7,8-Diaminononanoate + CO2 <=> ADP + Orthophosphate + Dethiobiotin (R03182, EC 6.3.3.3). Catalysed by dethiobiotin synthetase: ABW99_14915.
5) Dethiobiotin <=> Biotin. Dethiobiotin + Sulfur donor + 2 S-Adenosyl-L-methionine + 2 e- + 2 H+ <=> Biotin + 2 L-Methionine + 2 5'-Deoxyadenosine (R01078, EC 2.8.1.6). Catalysed by biotin synthase: ABW99_14920.

Reaction sequence 34:
1) 3,4-Dihydroxyphenylacetate <=> 2-Hydroxy-5-carboxymethylmuconate semialdehyde. 3,4-Dihydroxyphenylacetate + Oxygen <=> 2-Hydroxy-5-carboxymethylmuconate semialdehyde (R03303, EC 1.13.11.15). Catalysed by 3,4-dihydroxyphenylacetate 2,3-dioxygenase: ABW99_06785.
2) 2-Hydroxy-5-carboxymethylmuconate semialdehyde <=> 5-Carboxymethyl-2-hydroxymuconate. 2-Hydroxy-5-carboxymethylmuconate semialdehyde + NAD+ + H2O <=> 5-Carboxymethyl-2-hydroxymuconate + NADH + H+ (R04418, EC 1.2.1.60). Catalysed by 5-carboxymethyl-2-hydroxymuconic-semialdehyde dehydrogenase: ABW99_06780.
3) 5-Carboxymethyl-2-hydroxymuconate <=> 5-Carboxy-2-oxohept-3-enedioate (R04379, EC 5.3.3.10). Catalysed by 5-carboxymethyl-2-hydroxymuconate isomerase: ABW99_06790.
4) 5-Carboxy-2-oxohept-3-enedioate <=> 2-Hydroxyhepta-2,4-dienedioate. 5-Carboxy-2-oxohept-3-enedioate <=> 2-Hydroxyhepta-2,4-dienedioate + CO2 (R04380, EC 4.1.1.68). Catalysed by 5-oxopent-3-ene-1,2,5-tricarboxylate decarboxylase / 2-hydroxyhepta-2,4-diene-1,7-dioate isomerase: ABW99_06770, ABW99_06775.
5) 2-Hydroxyhepta-2,4-dienedioate <=> 2-Oxohept-3-enedioate. 2-Oxohept-3-enedioate <=> 2-Hydroxyhepta-2,4-dienedioate (R04134, EC 5.3.3.-). Catalysed by 5-oxopent-3-ene-1,2,5-tricarboxylate decarboxylase / 2-hydroxyhepta-2,4-diene-1,7-dioate isomerase: ABW99_06770, ABW99_06775.

Reaction sequence 35:
1) GTP <=> (8S)-3',8-Cyclo-7,8-dihydroguanosine 5'-triphosphate. GTP + S-Adenosyl-L-methionine + Reduced acceptor <=> (8S)-3',8-Cyclo-7,8-dihydroguanosine 5'-triphosphate + 5'-Deoxyadenosine + L-Methionine + Acceptor (R09394, EC 4.1.99.22). Catalysed by GTP 3',8-cyclase: ABW99_12815.
2) (8S)-3',8-Cyclo-7,8-dihydroguanosine 5'-triphosphate <=> Precursor Z. (8S)-3',8-Cyclo-7,8-dihydroguanosine 5'-triphosphate + H2O <=> Precursor Z + Diphosphate (R11372, EC 4.6.1.17). Catalysed by cyclic pyranopterin monophosphate synthase: ABW99_20270.
3) Precursor Z <=> Molybdopterin. Precursor Z + 2 Thiocarboxy-[sulfur-carrier protein] <=> Molybdopterin + 2 Sulfur-carrier protein (R09395, EC 2.8.1.12). Catalysed by molybdopterin synthase catalytic subunit: ABW99_08600.
4) Molybdopterin <=> Adenylated molybdopterin. ATP + Molybdopterin <=> Diphosphate + Adenylated molybdopterin (R09726, EC 2.7.7.75). Catalysed by molybdopterin adenylyltransferase: ABW99_10865.
5) Adenylated molybdopterin <=> Molybdoenzyme molybdenum cofactor. Adenylated molybdopterin + Molybdate <=> Molybdoenzyme molybdenum cofactor + AMP + H2O (R09735, EC 2.10.1.1). Catalysed by molybdopterin molybdotransferase: ABW99_08610, ABW99_12825.

Reaction sequence 36:
1) IMP <=> N6-(1,2-Dicarboxyethyl)-AMP. GTP + IMP + L-Aspartate <=> GDP + Orthophosphate + N6-(1,2-Dicarboxyethyl)-AMP (R01135, EC 6.3.4.4). Catalysed by adenylosuccinate synthase: ABW99_03390.
2) N6-(1,2-Dicarboxyethyl)-AMP <=> AMP. N6-(1,2-Dicarboxyethyl)-AMP <=> Fumarate + AMP (R01083, EC 4.3.2.2). Catalysed by adenylosuccinate lyase: ABW99_19210.
3) AMP <=> ADP. ATP + AMP <=> 2 ADP (R00127, EC 2.7.4.3). Catalysed by adenylate kinase: ABW99_19585.
4) ADP <=> ATP. ATP + NDP <=> ADP + Nucleoside triphosphate (R00331, EC 2.7.4.6). Catalysed by nucleoside-diphosphate kinase: ABW99_03315.

Reaction sequence 37:
1) D-Ribulose 5-phosphate <=> D-Arabinose 5-phosphate. D-Arabinose 5-phosphate <=> D-Ribulose 5-phosphate (R01530, EC 5.3.1.13). Catalysed by arabinose-5-phosphate isomerase: ABW99_14280.
2) D-Arabinose 5-phosphate <=> 3-Deoxy-D-manno-octulosonate 8-phosphate. 3-Deoxy-D-manno-octulosonate 8-phosphate + Orthophosphate <=> Phosphoenolpyruvate + D-Arabinose 5-phosphate + H2O (R03254, EC 2.5.1.55). Catalysed by 2-dehydro-3-deoxyphosphooctonate aldolase (KDO 8-P synthase): ABW99_03160.
3) 3-Deoxy-D-manno-octulosonate 8-phosphate <=> 3-Deoxy-D-manno-octulosonate. 3-Deoxy-D-manno-octulosonate 8-phosphate + H2O <=> 3-Deoxy-D-manno-octulosonate + Orthophosphate (R03350, EC 3.1.3.45). Catalysed by 3-deoxy-D-manno-octulosonate 8-phosphate phosphatase (KDO 8-P phosphatase): ABW99_14285.
4) 3-Deoxy-D-manno-octulosonate <=> CMP-3-deoxy-D-manno-octulosonate. CTP + 3-Deoxy-D-manno-octulosonate <=> Diphosphate + CMP-3-deoxy-D-manno-octulosonate (R03351, EC 2.7.7.38). Catalysed by 3-deoxy-manno-octulosonate cytidylyltransferase (CMP-KDO synthetase): ABW99_19590.

Reaction sequence 38:
1) beta-D-Glucose 6-phosphate <=> D-Glucono-1,5-lactone 6-phosphate. Reaction R02736 (ABW99_07025, ABW99_20015), as in step 1 of reaction sequence 4.
2) D-Glucono-1,5-lactone 6-phosphate <=> 6-Phospho-D-gluconate. Reaction R02035 (ABW99_20020), as in step 2 of reaction sequence 4.
3) 6-Phospho-D-gluconate <=> 2-Dehydro-3-deoxy-6-phospho-D-gluconate. 6-Phospho-D-gluconate <=> 2-Dehydro-3-deoxy-6-phospho-D-gluconate + H2O (R02036, EC 4.2.1.12). Catalysed by phosphogluconate dehydratase: ABW99_20010.
4) 2-Dehydro-3-deoxy-6-phospho-D-gluconate <=> D-Glyceraldehyde 3-phosphate + Pyruvate (R05605, EC 4.1.2.14). Catalysed by 2-dehydro-3-deoxyphosphogluconate aldolase / (4S)-4-hydroxy-2-oxoglutarate aldolase: ABW99_19160.

Reaction sequence 39:
1) Glycine + Lipoylprotein <=> [Protein]-S8-aminomethyldihydrolipoyllysine + CO2 (R03425, EC 1.4.4.2). Catalysed by glycine cleavage system P protein (glycine dehydrogenase): ABW99_17605.
2) [Protein]-S8-aminomethyldihydrolipoyllysine + Tetrahydrofolate <=> Dihydrolipoylprotein + 5,10-Methylenetetrahydrofolate + Ammonia (R04125, EC 2.1.2.10). Catalysed by glycine cleavage system T protein (aminomethyltransferase): ABW99_17595.
3) Dihydrolipoylprotein <=> Lipoylprotein. Dihydrolipoylprotein + NAD+ <=> Lipoylprotein + NADH + H+ (R03815, EC 1.8.1.4). Catalysed by dihydrolipoyl dehydrogenase: ABW99_03445, ABW99_03580, ABW99_03930.
4) From the substrate of step 2: Glycine + Tetrahydrofolate <=> Ammonia + 5,10-Methylenetetrahydrofolate. Glycine + Tetrahydrofolate + NAD+ <=> 5,10-Methylenetetrahydrofolate + Ammonia + CO2 + NADH + H+ (R01221, EC 1.4.1.27). Catalysed by glycine cleavage system P protein (glycine dehydrogenase): ABW99_17605; dihydrolipoyl dehydrogenase: ABW99_03445, ABW99_03580, ABW99_03930; glycine cleavage system T protein (aminomethyltransferase): ABW99_17595; glycine cleavage system H protein: ABW99_17600.

Reaction sequence 40:
1) 3-Methyl-2-oxobutanoic acid + Acetyl-CoA <=> alpha-Isopropylmalate. alpha-Isopropylmalate + CoA <=> Acetyl-CoA + 3-Methyl-2-oxobutanoic acid + H2O (R01213, EC 2.3.3.13). Catalysed by 2-isopropylmalate synthase: ABW99_01440, ABW99_10535.
2) alpha-Isopropylmalate => (2R,3S)-3-Isopropylmalate. alpha-Isopropylmalate <=> 2-Isopropylmaleate + H2O (R03968, EC 4.2.1.33). Catalysed by 3-isopropylmalate/(R)-2-methylmalate dehydratase large subunit: ABW99_08935, ABW99_08970, ABW99_10145, ABW99_10795; 3-isopropylmalate/(R)-2-methylmalate dehydratase small subunit: ABW99_08930, ABW99_10140. Then: (2R,3S)-3-Isopropylmalate <=> 2-Isopropylmaleate + H2O (R04001, EC 4.2.1.33). Catalysed by 3-isopropylmalate/(R)-2-methylmalate dehydratase large subunit: ABW99_08935, ABW99_08970, ABW99_10145, ABW99_10795; 3-isopropylmalate/(R)-2-methylmalate dehydratase small subunit: ABW99_08930, ABW99_10140.
3) (2R,3S)-3-Isopropylmalate <=> 4-Methyl-2-oxopentanoate. (2R,3S)-3-Isopropylmalate + NAD+ <=> (2S)-2-Isopropyl-3-oxosuccinate + NADH + H+ (R04426, EC 1.1.1.85). Catalysed by 3-isopropylmalate dehydrogenase: ABW99_10135. Then: 4-Methyl-2-oxopentanoate + CO2 <=> (2S)-2-Isopropyl-3-oxosuccinate (R01652). Non-enzymatic.

Reaction sequence 41 (genes listed for only part of it):
1) Acetyl-CoA <=> Malonyl-CoA. ATP + Acetyl-CoA + HCO3- <=> ADP + Orthophosphate + Malonyl-CoA (R00742, EC 6.4.1.2). Catalysed by acetyl-CoA carboxylase, biotin carboxylase subunit: ABW99_05970, ABW99_19095; acetyl-CoA carboxylase carboxyl transferase subunit alpha: ABW99_10005; acetyl-CoA carboxylase carboxyl transferase subunit beta: ABW99_10095; acetyl-CoA carboxylase biotin carboxyl carrier protein: ABW99_05965, ABW99_19100.
2) Malonyl-CoA <=> Malonyl-[acyl-carrier protein]. Malonyl-CoA + Acyl-carrier protein <=> CoA + Malonyl-[acyl-carrier protein] (R01626, EC 2.3.1.39). Catalysed by [acyl-carrier-protein] S-malonyltransferase: ABW99_12755.
3) From the substrate of step 1: Acetyl-CoA <=> Acetyl-[acyl-carrier protein]. Reaction R01624. No gene is listed for this step.
4) Acetyl-[acyl-carrier protein] + Malonyl-[acyl-carrier protein] <=> Acetoacetyl-[acp]. Reaction R04355 (ABW99_06390, ABW99_12740), as in step 1 of reaction sequence 1.
- Alternative to steps 3-4: Acetyl-CoA + Malonyl-[acyl-carrier protein] <=> Acetoacetyl-[acp]. Acetyl-CoA + Malonyl-[acyl-carrier protein] <=> Acetoacetyl-[acp] + CoA + CO2 (R10707, EC 2.3.1.180). Catalysed by 3-oxoacyl-[acyl-carrier-protein] synthase III: ABW99_12760.

Reaction sequence 42:
1) D-Glucose 1-phosphate <=> dTDP-glucose. dTTP + D-Glucose 1-phosphate <=> Diphosphate + dTDP-glucose (R02328, EC 2.7.7.24). Catalysed by glucose-1-phosphate thymidylyltransferase: ABW99_13190.
2) dTDP-glucose <=> dTDP-4-oxo-6-deoxy-D-glucose. dTDP-glucose <=> dTDP-4-oxo-6-deoxy-D-glucose + H2O (R06513, EC 4.2.1.46). Catalysed by dTDP-glucose 4,6-dehydratase: ABW99_13200.
3) dTDP-4-oxo-6-deoxy-D-glucose <=> dTDP-4-dehydro-beta-L-rhamnose (R06514, EC 5.1.3.13). Catalysed by dTDP-4-dehydrorhamnose 3,5-epimerase: ABW99_13185.
4) dTDP-4-dehydro-beta-L-rhamnose <=> dTDP-L-rhamnose. dTDP-L-rhamnose + NADP+ <=> dTDP-4-dehydro-beta-L-rhamnose + NADPH + H+ (R02777, EC 1.1.1.133). Catalysed by dTDP-4-dehydrorhamnose reductase: ABW99_09060, ABW99_13195.

Reaction sequence 43:
1) Octanoyl-[acp] <=> [Lipoyl-carrier protein E2]-N6-octanoyl-L-lysine. Octanoyl-[acp] + Lipoyl-carrier protein E2 <=> [Lipoyl-carrier protein E2]-N6-octanoyl-L-lysine + Acyl-carrier protein (R12427, EC 2.3.1.181). Catalysed by lipoyl(octanoyl) transferase: ABW99_14655.
2) [Lipoyl-carrier protein E2]-N6-octanoyl-L-lysine <=> Enzyme N6-(dihydrolipoyl)lysine. [Lipoyl-carrier protein E2]-N6-octanoyl-L-lysine + [Fe-S] cluster scaffold protein carrying a [4Fe-4S]2+ cluster + 2 S-Adenosyl-L-methionine + 2 Reduced [2Fe-2S] ferredoxin + 8 H+ <=> Enzyme N6-(dihydrolipoyl)lysine + [Fe-S] cluster scaffold protein + 2 Hydrogen sulfide + 4 Fe2+ + 2 L-Methionine + 2 5'-Deoxyadenosine + 2 Oxidized [2Fe-2S] ferredoxin (R12423, EC 2.8.1.8). Catalysed by lipoyl synthase: ABW99_14650.
3) From the substrate of step 1: Octanoyl-[acp] <=> [Glycine cleavage system H]-N6-octanoyl-L-lysine. Octanoyl-[acp] + Glycine cleavage system H <=> [Glycine cleavage system H]-N6-octanoyl-L-lysine + Acyl-carrier protein (R12428, EC 2.3.1.181). Catalysed by lipoyl(octanoyl) transferase: ABW99_14655.
4) [Glycine cleavage system H]-N6-octanoyl-L-lysine <=> Dihydrolipoylprotein. [Glycine cleavage system H]-N6-octanoyl-L-lysine + [Fe-S] cluster scaffold protein carrying a [4Fe-4S]2+ cluster + 2 S-Adenosyl-L-methionine + 2 Reduced [2Fe-2S] ferredoxin + 8 H+ <=> Dihydrolipoylprotein + [Fe-S] cluster scaffold protein + 2 Hydrogen sulfide + 4 Fe2+ + 2 L-Methionine + 2 5'-Deoxyadenosine + 2 Oxidized [2Fe-2S] ferredoxin (R12424, EC 2.8.1.8). Catalysed by lipoyl synthase: ABW99_14650.

Reaction sequence 44:
1) Hydroxyproline <=> cis-4-Hydroxy-D-proline (R03296, EC 5.1.1.8). Catalysed by 4-hydroxyproline epimerase: ABW99_01800, ABW99_02275.
2) cis-4-Hydroxy-D-proline <=> 1-Pyrroline-4-hydroxy-2-carboxylate. cis-4-Hydroxy-D-proline + Acceptor <=> 1-Pyrroline-4-hydroxy-2-carboxylate + Reduced acceptor (R11428, EC 1.5.99.-). Catalysed by D-hydroxyproline dehydrogenase subunit beta: ABW99_02270; D-hydroxyproline dehydrogenase subunit alpha: ABW99_02260; D-hydroxyproline dehydrogenase subunit gamma: ABW99_02265, ABW99_07365.
3) 1-Pyrroline-4-hydroxy-2-carboxylate <=> 2,5-Dioxopentanoate. 1-Pyrroline-4-hydroxy-2-carboxylate + H2O <=> 2,5-Dioxopentanoate + Ammonia (R02280, EC 3.5.4.22). Catalysed by 1-pyrroline-4-hydroxy-2-carboxylate deaminase: ABW99_01810, ABW99_02280.
4) 2,5-Dioxopentanoate <=> 2-Oxoglutarate. 2,5-Dioxopentanoate + NADP+ + H2O <=> 2-Oxoglutarate + NADPH + H+ (R00264, EC 1.2.1.26, 1.2.1.3). Catalysed by aldehyde dehydrogenase (NAD+): ABW99_00740, ABW99_02025, ABW99_08015; 2,5-dioxopentanoate dehydrogenase: ABW99_02255.

Reaction sequence 45:
1) GMP <=> Guanosine. GMP + H2O <=> Guanosine + Orthophosphate (R01227, EC 3.1.3.5). Catalysed by 5'-nucleotidase: ABW99_13930; 5'/3'-nucleotidase: ABW99_09810.
2) Guanosine <=> Guanine. Guanosine + Orthophosphate <=> Guanine + alpha-D-Ribose 1-phosphate (R02147, EC 2.4.2.1). Catalysed by purine-nucleoside/S-methyl-5'-thioadenosine phosphorylase / adenosine deaminase: ABW99_03760; purine/pyrimidine-nucleoside phosphorylase: ABW99_19540.
3) Guanine <=> Xanthine. Guanine + H2O <=> Xanthine + Ammonia (R01676, EC 3.5.4.3). Catalysed by guanine deaminase: ABW99_11640.
4) Xanthine <=> Urate. Reaction R02103 (ABW99_11620, ABW99_11625), as in step 7 of reaction sequence 25.

Reaction sequence 46:
1) UDP-N-acetyl-alpha-D-glucosamine <=> UDP-N-acetyl-2-amino-2-deoxy-D-glucuronate. UDP-N-acetyl-alpha-D-glucosamine + 2 NAD+ + H2O <=> UDP-N-acetyl-2-amino-2-deoxy-D-glucuronate + 2 NADH + 2 H+ (R00421, EC 1.1.1.136). Catalysed by UDP-N-acetyl-D-glucosamine/UDP-N-acetyl-D-galactosamine dehydrogenase: ABW99_13160.
2) UDP-N-acetyl-2-amino-2-deoxy-D-glucuronate <=> UDP-N-acetyl-D-galactosaminuronic acid (R08706, EC 5.1.3.45). Catalysed by UDP-N-acetylglucosamine/UDP-N-acetyl-alpha-D-glucosaminouronate 4-epimerase: ABW99_13155.
3) From the substrate of step 1: UDP-N-acetyl-alpha-D-glucosamine <=> UDP-N-acetyl-D-galactosamine (R00418, EC 5.1.3.7). Catalysed by UDP-N-acetylglucosamine/UDP-N-acetyl-alpha-D-glucosaminouronate 4-epimerase: ABW99_13155.
4) UDP-N-acetyl-D-galactosamine <=> UDP-N-acetyl-D-galactosaminuronic acid. UDP-N-acetyl-D-galactosamine + 2 NAD+ + H2O <=> UDP-N-acetyl-D-galactosaminuronic acid + 2 NADH + 2 H+ (R06894, EC 1.1.1.-). Catalysed by UDP-N-acetyl-D-glucosamine/UDP-N-acetyl-D-galactosamine dehydrogenase: ABW99_13160.

Reaction sequence 47:
1) 1,6-Anhydro-N-acetyl-beta-muramate <=> N-Acetylmuramic acid 6-phosphate. ATP + 1,6-Anhydro-N-acetyl-beta-muramate + H2O <=> ADP + N-Acetylmuramic acid 6-phosphate (R12755, EC 2.7.1.170). Catalysed by anhydro-N-acetylmuramic acid kinase: ABW99_13735.
2) N-Acetylmuramic acid 6-phosphate <=> N-Acetylmuramate. N-Acetylmuramic acid 6-phosphate + H2O <=> N-Acetylmuramate + Orthophosphate (R11785, EC 3.1.3.105). Catalysed by N-acetyl-D-muramate 6-phosphate phosphatase: ABW99_11165.
3) N-Acetylmuramate <=> N-Acetylmuramic acid alpha-1-phosphate. N-Acetylmuramate + ATP <=> N-Acetylmuramic acid alpha-1-phosphate + ADP (R11024, EC 2.7.1.221). Catalysed by N-acetylmuramate 1-kinase: ABW99_13550.
4) N-Acetylmuramic acid alpha-1-phosphate <=> UDP-N-acetylmuramate. N-Acetylmuramic acid alpha-1-phosphate + UTP <=> UDP-N-acetylmuramate + Diphosphate (R11025, EC 2.7.7.99). Catalysed by N-acetyl-alpha-D-muramate 1-phosphate uridylyltransferase: ABW99_13555.

Reaction sequence 48:
1) 3-Phospho-D-glycerate <=> 3-Phosphonooxypyruvate. 3-Phospho-D-glycerate + NAD+ <=> 3-Phosphonooxypyruvate + NADH + H+ (R01513, EC 1.1.1.95). Catalysed by D-3-phosphoglycerate dehydrogenase / 2-oxoglutarate reductase: ABW99_16445.
2) 3-Phosphonooxypyruvate <=> O-Phospho-L-serine. O-Phospho-L-serine + 2-Oxoglutarate <=> 3-Phosphonooxypyruvate + L-Glutamate (R04173, EC 2.6.1.52). Catalysed by phosphoserine aminotransferase: ABW99_11140, ABW99_12620.
3) O-Phospho-L-serine <=> L-Serine. O-Phospho-L-serine + H2O <=> L-Serine + Orthophosphate (R00582, EC 3.1.3.3). Catalysed by phosphoserine phosphatase: ABW99_03835.

Reaction sequence 49:
1) Chorismate <=> Prephenate (R01715, EC 5.4.99.5). Catalysed by chorismate mutase: ABW99_01975; chorismate mutase / prephenate dehydratase: ABW99_11135.
2) Prephenate <=> Phenylpyruvate. Prephenate <=> Phenylpyruvate + H2O + CO2 (R01373, EC 4.2.1.51, 4.2.1.91). Catalysed by cyclohexadienyl dehydratase: ABW99_17660; chorismate mutase / prephenate dehydratase: ABW99_11135.
3) Phenylpyruvate <=> L-Phenylalanine. L-Phenylalanine + 2-Oxoglutarate <=> Phenylpyruvate + L-Glutamate (R00694, EC 2.6.1.1, 2.6.1.57, 2.6.1.9). Catalysed by aspartate aminotransferase: ABW99_00920, ABW99_17005; histidinol-phosphate aminotransferase: ABW99_06710, ABW99_10065, ABW99_18395; aromatic-amino-acid transaminase: ABW99_00935, ABW99_03025.

Reaction sequence 50:
1) L-Glutamate <=> L-Glutamyl 5-phosphate. ATP + L-Glutamate <=> ADP + L-Glutamyl 5-phosphate (R00239, EC 2.7.2.11). Catalysed by glutamate 5-kinase: ABW99_19000.
2) L-Glutamyl 5-phosphate <=> L-Glutamate 5-semialdehyde. L-Glutamate 5-semialdehyde + Orthophosphate + NADP+ <=> L-Glutamyl 5-phosphate + NADPH + H+ (R03313, EC 1.2.1.41). Catalysed by glutamate-5-semialdehyde dehydrogenase: ABW99_13585.
3) L-Glutamate 5-semialdehyde <=> (S)-1-Pyrroline-5-carboxylate. L-Glutamate 5-semialdehyde <=> (S)-1-Pyrroline-5-carboxylate + H2O (R03314). Non-enzymatic.
4) (S)-1-Pyrroline-5-carboxylate <=> L-Proline. L-Proline + NADP+ <=> (S)-1-Pyrroline-5-carboxylate + NADPH + H+ (R01251, EC 1.5.1.2). Catalysed by pyrroline-5-carboxylate reductase: ABW99_19290.

Reaction sequence 51:
1) alpha-D-Glucose <=> alpha-D-Glucose 6-phosphate. Reaction R01786 (ABW99_20025), as in step 1 of reaction sequence 9.
2) alpha-D-Glucose 6-phosphate <=> D-Glucose 1-phosphate. D-Glucose 1-phosphate <=> alpha-D-Glucose 6-phosphate (R00959, EC 5.4.2.2). Catalysed by phosphoglucomutase: ABW99_07000; phosphomannomutase / phosphoglucomutase: ABW99_13130.
3) D-Glucose 1-phosphate <=> UDP-glucose. UTP + D-Glucose 1-phosphate <=> Diphosphate + UDP-glucose (R00289, EC 2.7.7.9). Catalysed by UTP--glucose-1-phosphate uridylyltransferase: ABW99_00510, ABW99_05005, ABW99_10620.

Reaction sequence 52:
1) Nitrate <=> Nitrite. Nitrite + Acceptor + H2O <=> Nitrate + Reduced acceptor (R00798, EC 1.7.99.-). Catalysed by nitrate reductase / nitrite oxidoreductase, alpha subunit: ABW99_20060; nitrate reductase / nitrite oxidoreductase, beta subunit: ABW99_20055; assimilatory nitrate reductase catalytic subunit: ABW99_11545; nitrate reductase gamma subunit: ABW99_20045.
2) Nitrite <=> Ammonia. Ammonia + 3 NAD+ + 2 H2O <=> Nitrite + 3 NADH + 3 H+ (R00787, EC 1.7.1.4). Catalysed by nitrite reductase [NAD(P)H] small subunit: ABW99_11540; nitrite reductase [NAD(P)H] large subunit: ABW99_11535. Alternatively: Ammonia + 3 NADP+ + 2 H2O <=> Nitrite + 3 NADPH + 3 H+ (R00789, EC 1.7.1.4). Catalysed by nitrite reductase [NAD(P)H] small subunit: ABW99_11540; nitrite reductase [NAD(P)H] large subunit: ABW99_11535.

Reaction sequence 53:
1) Phosphatidylethanolamine <=> Phosphatidyl-N-methylethanolamine. S-Adenosyl-L-methionine + Phosphatidylethanolamine <=> S-Adenosyl-L-homocysteine + Phosphatidyl-N-methylethanolamine (R02056, EC 2.1.1.17). Catalysed by phosphatidylethanolamine/phosphatidyl-N-methylethanolamine N-methyltransferase: ABW99_05310.
2) Phosphatidyl-N-methylethanolamine <=> Phosphatidyl-N-dimethylethanolamine. S-Adenosyl-L-methionine + Phosphatidyl-N-methylethanolamine <=> S-Adenosyl-L-homocysteine + Phosphatidyl-N-dimethylethanolamine (R03424, EC 2.1.1.71). Catalysed by phosphatidylethanolamine/phosphatidyl-N-methylethanolamine N-methyltransferase: ABW99_05310.
3) Phosphatidyl-N-dimethylethanolamine <=> Phosphatidylcholine. S-Adenosyl-L-methionine + Phosphatidyl-N-dimethylethanolamine <=> S-Adenosyl-L-homocysteine + Phosphatidylcholine (R01320, EC 2.1.1.71). Catalysed by phosphatidylethanolamine/phosphatidyl-N-methylethanolamine N-methyltransferase: ABW99_05310.

Reaction sequence 54:
1) Phosphatidate <=> CDP-diacylglycerol. CTP + Phosphatidate <=> Diphosphate + CDP-diacylglycerol (R01799, EC 2.7.7.41). Catalysed by phosphatidate cytidylyltransferase: ABW99_08330.
2) CDP-diacylglycerol <=> Phosphatidylserine. CDP-diacylglycerol + L-Serine <=> CMP + Phosphatidylserine (R01800, EC 2.7.8.8). Catalysed by CDP-diacylglycerol---serine O-phosphatidyltransferase: ABW99_02470.
3) Phosphatidylserine <=> Phosphatidylethanolamine. Phosphatidylserine <=> Phosphatidylethanolamine + CO2 (R02055, EC 4.1.1.65). Catalysed by phosphatidylserine decarboxylase: ABW99_02465.

Reaction sequence 55:
1) Carbamoyl phosphate + L-Ornithine <=> L-Citrulline. Carbamoyl phosphate + L-Ornithine <=> Orthophosphate + L-Citrulline (R01398, EC 2.1.3.3). Catalysed by ornithine carbamoyltransferase: ABW99_04140, ABW99_19550.
2) L-Citrulline + L-Aspartate <=> N-(L-Arginino)succinate. ATP + L-Citrulline + L-Aspartate <=> AMP + Diphosphate + N-(L-Arginino)succinate (R01954, EC 6.3.4.5). Catalysed by argininosuccinate synthase: ABW99_19545.
3) N-(L-Arginino)succinate <=> L-Arginine + Fumarate. N-(L-Arginino)succinate <=> Fumarate + L-Arginine (R01086, EC 4.3.2.1). Catalysed by argininosuccinate lyase: ABW99_01970.

Reaction sequence 56:
1) D-Fructose 6-phosphate <=> D-Mannose 6-phosphate. D-Mannose 6-phosphate <=> D-Fructose 6-phosphate (R00772, EC 5.3.1.8). Catalysed by mannose-1-phosphate guanylyltransferase / mannose-6-phosphate isomerase: ABW99_12460.

This pathway is Metabolic pathways - Pandoraea thiooxydans.
KEGG pathway ptx01100
